Cationic antimicrobial peptide (CAMP) resistance - Xenorhabdus bovienii SS-2004
KEGG pathway xbo01503
Organism: Xenorhabdus bovienii SS-2004 (Prokaryotes > Bacteria > Enterobacteria > Xenorhabdus)
Projected from a reference pathway through KEGG orthologs, so not all of it need apply to this organism.
Class: Human Diseases > Drug resistance: antimicrobial

Cationic antimicrobial peptides (CAMPs) play an important role in host defense against microbial infection and are key components of the innate immune response. These are found among all classes of life ranging from prokaryotes to humans. In addition to the natural peptides, thousands of synthetic variants have been produced. CAMPs weaken the integrity of the bacterial inner and outer membranes and subsequently kill bacterial cells. On the other hand, bacteria have developed a number of mechanisms against CAMPs. These resistance mechanisms include decreased affinity to CAMPs by substitution of anionic cell surface constituents with cationic molecules; biosynthesis and crosslinking of cell envelope components; external trapping mechanisms that bind or neutralize the CAMPs by direct secretion of proteins, or the release of CAMPs binding molecules from the host cell surface; membrane efflux pumps; and production of peptidases.

## Interactions and regulation (reference wiring, genes placed by orthology)
C18G peptide activates phoQ.
phoQ activates phoP.
phoP induces expression of arnB, arnC, arnA, XBJ1_2533 [arnD], arnT, XBJ1_2530 [arnE] and yfbJ.
XBJ1_0491 [prtC] inhibits LL-37.
sapA binds sapB.
sapD binds sapB.
sapF binds sapC.
nlpE activates cpxA.
cpxA activates cpxR.
cpxR induces expression of amiB/amiC, ycfS, dsbA and ppiA.
acrA binds acrB.
The complex of acrA + acrB binds tolC.
lpxA activates KDO2-lipid A.

## Genes
phoQ (XBJ1_2836): sensory histidine kinase in two-component regulatory system with PhoP, regulates gene expression at low [Mg+], senses Mg+ [K07637; EC 2.7.13.3]
phoP (XBJ1_2835): response regulator in two-component regulatory system with PhoQ, regulates gene expression at low [Mg+] (OmpR family) [K07660]
arnB (XBJ1_2536): putative PLP-dependent aminotransferase [K07806; EC 2.6.1.87]
arnC (XBJ1_2535): putative sugar transferase with nucleotide-diphospho-sugar transferase domain [K10012; EC 2.4.2.53]
arnA (XBJ1_2534): putative formyltransferase [K10011; EC 2.1.2.13, 1.1.1.305]
XBJ1_2533: PbgP4 protein [K13014; EC 3.5.1.-]
arnT (XBJ1_2532): 4-amino-4-deoxy-L-arabinose transferase (lipid A modification) [K07264; EC 2.4.2.43]
XBJ1_2530: Inner membrane protein yfbW [K12962]
yfbJ (XBJ1_2529): putative membrane protein [K12963]
sapA (XBJ1_2476): peptide transport protein (ABC superfamily, peri_bind) [K19226]
sapB (XBJ1_2477): peptide transport protein (ABC superfamily, membrane) [K19227]
sapC (XBJ1_2478): peptide transport protein (ABC superfamily, membrane) [K19228]
sapD (XBJ1_2479): peptide transport protein (ABC superfamily, atp_bind) [K19229]
sapF (XBJ1_2480): peptide transport protein (ABC superfamily, atp_bind) [K19230]
XBJ1_0491: Secreted alkaline metalloproteinase [K01406; EC 3.4.24.40]
nlpE (XBJ1_0609): outer membrane lipoprotein, involved in copper homeostasis and in adhesion [K06079]
cpxA (XBJ1_4312): sensory histidine kinase in two-component regulatory system with CpxR, regulates genes involved in folding/degrading periplasmic proteins, senses changes in the cell envelope [K07640; EC 2.7.13.3]
cpxR (XBJ1_4311): response regulator in two-component regulatory system with CpxA, regulates genes involved in folding/degrading periplasmic proteins (OmpR family) [K07662]
amiB (XBJ1_0318): N-acetylmuramoyl-l-alanine amidase II, a murein hydrolase [K01448; EC 3.5.1.28]
amiC (XBJ1_3703): N-acetylmuramoyl-L-alanine amidase [K01448; EC 3.5.1.28]
ycfS (XBJ1_2506): putative enzyme with LysM domain [K19236]
dsbA (XBJ1_4097): periplasmic protein disulfide isomerase I, disulfide bond formation [K03673; EC 1.8.4.15]
ppiA (XBJ1_4092): peptidyl-prolyl cis-trans isomerase A (rotamase A) [K03767; EC 5.2.1.8]
acrA (XBJ1_1617): component of acridine efflux pump [K03585]
acrB (XBJ1_1618): multidrug efflux pump (RND family) [K18138]
tolC (XBJ1_1814): outer membrane channel; tolerance to colicin E1, segregation of daughter chromosomes, role in organic solvent tolerance [K12340]
lpxA (XBJ1_0601): UDP-N-acetylglucosamine acetyltransferase [K00677; EC 2.3.1.129]
